Biosynthesis of various siderophores - Rhodopseudomonas palustris HaA2
KEGG pathway rpb00975
Organism: Rhodopseudomonas palustris HaA2 (Prokaryotes > Bacteria > Alphaproteobacteria > Rhodopseudomonas)
Derived from the reference map by orthology, which does not show that the pathway is active here.
Class: Metabolism > Biosynthesis of other secondary metabolites

[Petrobactin biosynthesis, spermidine => petrobactin (module M01060, partly present)]
1) 3-Dehydroshikimate => 3,4-Dihydroxybenzoate. Reaction R01627. No gene is listed for this step.
2) 3,4-Dihydroxybenzoate => (3,4-Dihydroxybenzoyl)adenylate. ATP + 3,4-Dihydroxybenzoate <=> Diphosphate + (3,4-Dihydroxybenzoyl)adenylate (R12576, EC 6.2.1.62). Catalysed by 3,4-dihydroxybenzoate---[aryl-carrier protein] ligase: RPB_4394.
3) (3,4-Dihydroxybenzoyl)adenylate => 3,4-Dihydroxybenzoyl-[aryl-carrier protein]. (3,4-Dihydroxybenzoyl)adenylate + Aryl-carrier protein <=> AMP + 3,4-Dihydroxybenzoyl-[aryl-carrier protein] (R12577, EC 6.2.1.62). Catalysed by 3,4-dihydroxybenzoate---[aryl-carrier protein] ligase: RPB_4394.
4) New starting compound: Spermidine + Citrate => N-Citryl-spermidine. Spermidine + Citrate + ATP <=> N-Citryl-spermidine + AMP + Diphosphate (R12596, EC 6.3.2.-). Catalysed by spermidine-citrate ligase: RPB_4392.
5) N-Citryl-spermidine => N8,N'8-Citryl-bis(spermidine). N-Citryl-spermidine + Spermidine + ATP <=> N8,N'8-Citryl-bis(spermidine) + AMP + Diphosphate (R12598, EC 6.3.2.-). Catalysed by 3,4-dihydroxybenzoyl-citryl-spermidine/N-citryl-spermidine--spermidine ligase: RPB_4393.
6) N8,N'8-Citryl-bis(spermidine) => N1-(3,4-Dihydroxybenzoyl)-N8,N'8-citryl-bis(spermidine). N8,N'8-Citryl-bis(spermidine) + 3,4-Dihydroxybenzoyl-[aryl-carrier protein] <=> N1-(3,4-Dihydroxybenzoyl)-N8,N'8-citryl-bis(spermidine) + Aryl-carrier protein (R12600). Catalysed by petrobactin synthase: RPB_4395.
7) From the product of step 4: N-Citryl-spermidine + 3,4-Dihydroxybenzoyl-[aryl-carrier protein] => N1-(3,4-Dihydroxybenzoyl)-N8-citryl spermidine. N-Citryl-spermidine + 3,4-Dihydroxybenzoyl-[aryl-carrier protein] <=> N1-(3,4-Dihydroxybenzoyl)-N8-citryl spermidine + Aryl-carrier protein (R12597). Catalysed by petrobactin synthase: RPB_4395.
8) N1-(3,4-Dihydroxybenzoyl)-N8-citryl spermidine => N1-(3,4-Dihydroxybenzoyl)-N8,N'8-citryl-bis(spermidine). N1-(3,4-Dihydroxybenzoyl)-N8-citryl spermidine + Spermidine + ATP <=> N1-(3,4-Dihydroxybenzoyl)-N8,N'8-citryl-bis(spermidine) + AMP + Diphosphate (R12599, EC 6.3.2.-). Catalysed by 3,4-dihydroxybenzoyl-citryl-spermidine/N-citryl-spermidine--spermidine ligase: RPB_4393.
9) N1-(3,4-Dihydroxybenzoyl)-N8,N'8-citryl-bis(spermidine) => Petrobactin. N1-(3,4-Dihydroxybenzoyl)-N8,N'8-citryl-bis(spermidine) + 3,4-Dihydroxybenzoyl-[aryl-carrier protein] <=> Petrobactin + Aryl-carrier protein (R12601). Catalysed by petrobactin synthase: RPB_4395.
